modelSCE_Humantransferin (edkerk/pcSecYeastSpecies): Reactions with no subsystem (part 125 of 128)
Organism: Saccharomyces cerevisiae S288C
21260 reactions and 874 genes.

- 1006 H2O + 503 ATP + 503 GTP + 9 Ala-tRNA(Ala) + 21 Arg-tRNA(Arg) + 10 Asn-tRNA(Asn) + 15 Asp-tRNA(Asp) + 20 Gln-tRNA(Gln) + 18 Glu-tRNA(Glu) + 7 Gly-tRNA(Gly) + 9 His-tRNA(His) + 7 Ile-tRNA(Ile) + 22 Leu-tRNA(Leu) + 41 Lys-tRNA(Lys) + 9 Met-tRNA(Met) + 9 Phe-tRNA(Phe) + 3 Pro-tRNA(Pro) + 23 Ser-tRNA(Ser) + 11 Thr-tRNA(Thr) + Trp-tRNA(Trp) + 5 Tyr-tRNA(Tyr) + 11 Val-tRNA(Val) -> 1006 H+ + 1006 phosphate + 503 ADP + 503 GDP + 9 tRNA(Ala) + 21 tRNA(Arg) + 10 tRNA(Asn) + 15 tRNA(Asp) + 20 tRNA(Gln) + 18 tRNA(Glu) + 7 tRNA(Gly) + 9 tRNA(His) + 7 tRNA(Ile) + 22 tRNA(Leu) + 41 tRNA(Lys) + 9 tRNA(Met) + 9 tRNA(Phe) + 3 tRNA(Pro) + 23 tRNA(Ser) + 11 tRNA(Thr) + tRNA(Trp) + 5 tRNA(Tyr) + 11 tRNA(Val) + YKL099C_peptide in the cytoplasm. r_YKL099C_peptide_translation, no gene assigned.
- 1858 H2O + 929 ATP + 929 GTP + 24 Ala-tRNA(Ala) + 22 Arg-tRNA(Arg) + 26 Asn-tRNA(Asn) + 53 Asp-tRNA(Asp) + 20 Gln-tRNA(Gln) + 60 Glu-tRNA(Glu) + 20 Gly-tRNA(Gly) + 7 His-tRNA(His) + 19 Ile-tRNA(Ile) + 32 Leu-tRNA(Leu) + 44 Lys-tRNA(Lys) + 10 Met-tRNA(Met) + 19 Phe-tRNA(Phe) + 16 Pro-tRNA(Pro) + 37 Ser-tRNA(Ser) + 13 Thr-tRNA(Thr) + Trp-tRNA(Trp) + 16 Tyr-tRNA(Tyr) + 25 Val-tRNA(Val) -> 1858 H+ + 1858 phosphate + 929 ADP + 929 GDP + 24 tRNA(Ala) + 22 tRNA(Arg) + 26 tRNA(Asn) + 53 tRNA(Asp) + 20 tRNA(Gln) + 60 tRNA(Glu) + 20 tRNA(Gly) + 7 tRNA(His) + 19 tRNA(Ile) + 32 tRNA(Leu) + 44 tRNA(Lys) + 10 tRNA(Met) + 19 tRNA(Phe) + 16 tRNA(Pro) + 37 tRNA(Ser) + 13 tRNA(Thr) + tRNA(Trp) + 16 tRNA(Tyr) + 25 tRNA(Val) + YKL143W_peptide in the cytoplasm. r_YKL143W_peptide_translation, no gene assigned.
- 1874 H2O + 937 ATP + 937 GTP + 32 Ala-tRNA(Ala) + 33 Arg-tRNA(Arg) + 19 Asn-tRNA(Asn) + 40 Asp-tRNA(Asp) + 6 Cys-tRNA(Cys) + 12 Gln-tRNA(Gln) + 38 Glu-tRNA(Glu) + 36 Gly-tRNA(Gly) + 3 His-tRNA(His) + 29 Ile-tRNA(Ile) + 35 Leu-tRNA(Leu) + 36 Lys-tRNA(Lys) + 13 Met-tRNA(Met) + 14 Phe-tRNA(Phe) + 26 Pro-tRNA(Pro) + 26 Ser-tRNA(Ser) + 26 Thr-tRNA(Thr) + 3 Trp-tRNA(Trp) + 11 Tyr-tRNA(Tyr) + 30 Val-tRNA(Val) -> 1874 H+ + 1874 phosphate + 937 ADP + 937 GDP + 32 tRNA(Ala) + 33 tRNA(Arg) + 19 tRNA(Asn) + 40 tRNA(Asp) + 6 tRNA(Cys) + 12 tRNA(Gln) + 38 tRNA(Glu) + 36 tRNA(Gly) + 3 tRNA(His) + 29 tRNA(Ile) + 35 tRNA(Leu) + 36 tRNA(Lys) + 13 tRNA(Met) + 14 tRNA(Phe) + 26 tRNA(Pro) + 26 tRNA(Ser) + 26 tRNA(Thr) + 3 tRNA(Trp) + 11 tRNA(Tyr) + 30 tRNA(Val) + YKL145W_peptide in the cytoplasm. r_YKL145W_peptide_translation, no gene assigned.
- 334 H2O + 167 ATP + 167 GTP + 6 Ala-tRNA(Ala) + 4 Arg-tRNA(Arg) + Asn-tRNA(Asn) + 2 Asp-tRNA(Asp) + 5 Cys-tRNA(Cys) + 3 Gln-tRNA(Gln) + 3 Glu-tRNA(Glu) + 5 Gly-tRNA(Gly) + 3 His-tRNA(His) + 2 Ile-tRNA(Ile) + 9 Leu-tRNA(Leu) + 7 Lys-tRNA(Lys) + 2 Met-tRNA(Met) + 3 Phe-tRNA(Phe) + 4 Pro-tRNA(Pro) + 7 Ser-tRNA(Ser) + 10 Thr-tRNA(Thr) + Tyr-tRNA(Tyr) + 6 Val-tRNA(Val) -> 334 H+ + 334 phosphate + 167 ADP + 167 GDP + 6 tRNA(Ala) + 4 tRNA(Arg) + tRNA(Asn) + 2 tRNA(Asp) + 5 tRNA(Cys) + 3 tRNA(Gln) + 3 tRNA(Glu) + 5 tRNA(Gly) + 3 tRNA(His) + 2 tRNA(Ile) + 9 tRNA(Leu) + 7 tRNA(Lys) + 2 tRNA(Met) + 3 tRNA(Phe) + 4 tRNA(Pro) + 7 tRNA(Ser) + 10 tRNA(Thr) + tRNA(Tyr) + 6 tRNA(Val) + YKL156W_peptide in the cytoplasm. r_YKL156W_peptide_translation, no gene assigned.
- 1714 H2O + 857 ATP + 857 GTP + 28 Ala-tRNA(Ala) + 27 Arg-tRNA(Arg) + 14 Asn-tRNA(Asn) + 34 Asp-tRNA(Asp) + 20 Gln-tRNA(Gln) + 70 Glu-tRNA(Glu) + 16 Gly-tRNA(Gly) + 11 His-tRNA(His) + 8 Ile-tRNA(Ile) + 30 Leu-tRNA(Leu) + 70 Lys-tRNA(Lys) + 9 Met-tRNA(Met) + 12 Phe-tRNA(Phe) + 8 Pro-tRNA(Pro) + 30 Ser-tRNA(Ser) + 14 Thr-tRNA(Thr) + Trp-tRNA(Trp) + 5 Tyr-tRNA(Tyr) + 21 Val-tRNA(Val) -> 1714 H+ + 1714 phosphate + 857 ADP + 857 GDP + 28 tRNA(Ala) + 27 tRNA(Arg) + 14 tRNA(Asn) + 34 tRNA(Asp) + 20 tRNA(Gln) + 70 tRNA(Glu) + 16 tRNA(Gly) + 11 tRNA(His) + 8 tRNA(Ile) + 30 tRNA(Leu) + 70 tRNA(Lys) + 9 tRNA(Met) + 12 tRNA(Phe) + 8 tRNA(Pro) + 30 tRNA(Ser) + 14 tRNA(Thr) + tRNA(Trp) + 5 tRNA(Tyr) + 21 tRNA(Val) + YKL172W_peptide in the cytoplasm. r_YKL172W_peptide_translation, no gene assigned.
- 742 H2O + 371 ATP + 371 GTP + 28 Ala-tRNA(Ala) + 19 Arg-tRNA(Arg) + 8 Asn-tRNA(Asn) + 2 Asp-tRNA(Asp) + 12 Gln-tRNA(Gln) + 11 Glu-tRNA(Glu) + 10 Gly-tRNA(Gly) + 4 His-tRNA(His) + 8 Ile-tRNA(Ile) + 10 Leu-tRNA(Leu) + 17 Lys-tRNA(Lys) + 2 Met-tRNA(Met) + 5 Phe-tRNA(Phe) + 5 Pro-tRNA(Pro) + 13 Ser-tRNA(Ser) + 11 Thr-tRNA(Thr) + 2 Trp-tRNA(Trp) + 6 Tyr-tRNA(Tyr) + 12 Val-tRNA(Val) -> 742 H+ + 742 phosphate + 371 ADP + 371 GDP + 28 tRNA(Ala) + 19 tRNA(Arg) + 8 tRNA(Asn) + 2 tRNA(Asp) + 12 tRNA(Gln) + 11 tRNA(Glu) + 10 tRNA(Gly) + 4 tRNA(His) + 8 tRNA(Ile) + 10 tRNA(Leu) + 17 tRNA(Lys) + 2 tRNA(Met) + 5 tRNA(Phe) + 5 tRNA(Pro) + 13 tRNA(Ser) + 11 tRNA(Thr) + 2 tRNA(Trp) + 6 tRNA(Tyr) + 12 tRNA(Val) + YKL180W_peptide in the cytoplasm. r_YKL180W_peptide_translation, no gene assigned.
- 742 H2O + 371 ATP + 371 GTP + 11 Ala-tRNA(Ala) + 8 Arg-tRNA(Arg) + 23 Asn-tRNA(Asn) + 13 Asp-tRNA(Asp) + 3 Cys-tRNA(Cys) + 13 Gln-tRNA(Gln) + 2 Glu-tRNA(Glu) + 10 Gly-tRNA(Gly) + 3 His-tRNA(His) + 13 Ile-tRNA(Ile) + 12 Leu-tRNA(Leu) + 8 Lys-tRNA(Lys) + 8 Met-tRNA(Met) + 11 Phe-tRNA(Phe) + 11 Pro-tRNA(Pro) + 7 Ser-tRNA(Ser) + 12 Thr-tRNA(Thr) + 2 Trp-tRNA(Trp) + 4 Tyr-tRNA(Tyr) + 11 Val-tRNA(Val) -> 742 H+ + 742 phosphate + 371 ADP + 371 GDP + 11 tRNA(Ala) + 8 tRNA(Arg) + 23 tRNA(Asn) + 13 tRNA(Asp) + 3 tRNA(Cys) + 13 tRNA(Gln) + 2 tRNA(Glu) + 10 tRNA(Gly) + 3 tRNA(His) + 13 tRNA(Ile) + 12 tRNA(Leu) + 8 tRNA(Lys) + 8 tRNA(Met) + 11 tRNA(Phe) + 11 tRNA(Pro) + 7 tRNA(Ser) + 12 tRNA(Thr) + 2 tRNA(Trp) + 4 tRNA(Tyr) + 11 tRNA(Val) + YKL186C_peptide in the cytoplasm. r_YKL186C_peptide_translation, no gene assigned.
- 2974 H2O + 1487 ATP + 1487 GTP + 42 Ala-tRNA(Ala) + 40 Arg-tRNA(Arg) + 38 Asn-tRNA(Asn) + 44 Asp-tRNA(Asp) + 9 Cys-tRNA(Cys) + 25 Gln-tRNA(Gln) + 42 Glu-tRNA(Glu) + 47 Gly-tRNA(Gly) + 27 His-tRNA(His) + 45 Ile-tRNA(Ile) + 68 Leu-tRNA(Leu) + 68 Lys-tRNA(Lys) + 19 Met-tRNA(Met) + 31 Phe-tRNA(Phe) + 27 Pro-tRNA(Pro) + 62 Ser-tRNA(Ser) + 47 Thr-tRNA(Thr) + 4 Trp-tRNA(Trp) + 16 Tyr-tRNA(Tyr) + 42 Val-tRNA(Val) -> 2974 H+ + 2974 phosphate + 1487 ADP + 1487 GDP + 42 tRNA(Ala) + 40 tRNA(Arg) + 38 tRNA(Asn) + 44 tRNA(Asp) + 9 tRNA(Cys) + 25 tRNA(Gln) + 42 tRNA(Glu) + 47 tRNA(Gly) + 27 tRNA(His) + 45 tRNA(Ile) + 68 tRNA(Leu) + 68 tRNA(Lys) + 19 tRNA(Met) + 31 tRNA(Phe) + 27 tRNA(Pro) + 62 tRNA(Ser) + 47 tRNA(Thr) + 4 tRNA(Trp) + 16 tRNA(Tyr) + 42 tRNA(Val) + YKR024C_peptide in the cytoplasm. r_YKR024C_peptide_translation, no gene assigned.
- 354 H2O + 177 ATP + 177 GTP + 7 Ala-tRNA(Ala) + 7 Arg-tRNA(Arg) + 6 Asn-tRNA(Asn) + 7 Asp-tRNA(Asp) + Cys-tRNA(Cys) + 3 Gln-tRNA(Gln) + 6 Glu-tRNA(Glu) + 6 Gly-tRNA(Gly) + His-tRNA(His) + 4 Ile-tRNA(Ile) + 7 Leu-tRNA(Leu) + 5 Lys-tRNA(Lys) + 2 Met-tRNA(Met) + 2 Pro-tRNA(Pro) + 8 Ser-tRNA(Ser) + 2 Thr-tRNA(Thr) + Trp-tRNA(Trp) + 5 Tyr-tRNA(Tyr) + 8 Val-tRNA(Val) -> 354 H+ + 354 phosphate + 177 ADP + 177 GDP + 7 tRNA(Ala) + 7 tRNA(Arg) + 6 tRNA(Asn) + 7 tRNA(Asp) + tRNA(Cys) + 3 tRNA(Gln) + 6 tRNA(Glu) + 6 tRNA(Gly) + tRNA(His) + 4 tRNA(Ile) + 7 tRNA(Leu) + 5 tRNA(Lys) + 2 tRNA(Met) + 2 tRNA(Pro) + 8 tRNA(Ser) + 2 tRNA(Thr) + tRNA(Trp) + 5 tRNA(Tyr) + 8 tRNA(Val) + YKR057W_peptide in the cytoplasm. r_YKR057W_peptide_translation, no gene assigned.
- 1102 H2O + 551 ATP + 551 GTP + 7 Ala-tRNA(Ala) + 16 Arg-tRNA(Arg) + 17 Asn-tRNA(Asn) + 16 Asp-tRNA(Asp) + 4 Cys-tRNA(Cys) + 11 Gln-tRNA(Gln) + 15 Glu-tRNA(Glu) + 11 Gly-tRNA(Gly) + 6 His-tRNA(His) + 30 Ile-tRNA(Ile) + 29 Leu-tRNA(Leu) + 31 Lys-tRNA(Lys) + 6 Met-tRNA(Met) + 8 Phe-tRNA(Phe) + 12 Pro-tRNA(Pro) + 21 Ser-tRNA(Ser) + 12 Thr-tRNA(Thr) + 10 Tyr-tRNA(Tyr) + 13 Val-tRNA(Val) -> 1102 H+ + 1102 phosphate + 551 ADP + 551 GDP + 7 tRNA(Ala) + 16 tRNA(Arg) + 17 tRNA(Asn) + 16 tRNA(Asp) + 4 tRNA(Cys) + 11 tRNA(Gln) + 15 tRNA(Glu) + 11 tRNA(Gly) + 6 tRNA(His) + 30 tRNA(Ile) + 29 tRNA(Leu) + 31 tRNA(Lys) + 6 tRNA(Met) + 8 tRNA(Phe) + 12 tRNA(Pro) + 21 tRNA(Ser) + 12 tRNA(Thr) + 10 tRNA(Tyr) + 13 tRNA(Val) + YKR060W_peptide in the cytoplasm. r_YKR060W_peptide_translation, no gene assigned.
- 1382 H2O + 691 ATP + 691 GTP + 14 Ala-tRNA(Ala) + 17 Arg-tRNA(Arg) + 12 Asn-tRNA(Asn) + 29 Asp-tRNA(Asp) + 2 Cys-tRNA(Cys) + 15 Gln-tRNA(Gln) + 24 Glu-tRNA(Glu) + 21 Gly-tRNA(Gly) + 7 His-tRNA(His) + 17 Ile-tRNA(Ile) + 30 Leu-tRNA(Leu) + 43 Lys-tRNA(Lys) + 17 Met-tRNA(Met) + 21 Phe-tRNA(Phe) + 15 Pro-tRNA(Pro) + 19 Ser-tRNA(Ser) + 16 Thr-tRNA(Thr) + 8 Tyr-tRNA(Tyr) + 18 Val-tRNA(Val) -> 1382 H+ + 1382 phosphate + 691 ADP + 691 GDP + 14 tRNA(Ala) + 17 tRNA(Arg) + 12 tRNA(Asn) + 29 tRNA(Asp) + 2 tRNA(Cys) + 15 tRNA(Gln) + 24 tRNA(Glu) + 21 tRNA(Gly) + 7 tRNA(His) + 17 tRNA(Ile) + 30 tRNA(Leu) + 43 tRNA(Lys) + 17 tRNA(Met) + 21 tRNA(Phe) + 15 tRNA(Pro) + 19 tRNA(Ser) + 16 tRNA(Thr) + 8 tRNA(Tyr) + 18 tRNA(Val) + YKR081C_peptide in the cytoplasm. r_YKR081C_peptide_translation, no gene assigned.
- 518 H2O + 259 ATP + 259 GTP + 5 Ala-tRNA(Ala) + 10 Arg-tRNA(Arg) + 5 Asn-tRNA(Asn) + 7 Asp-tRNA(Asp) + 5 Cys-tRNA(Cys) + 7 Gln-tRNA(Gln) + 6 Glu-tRNA(Glu) + 7 Gly-tRNA(Gly) + 2 His-tRNA(His) + 9 Ile-tRNA(Ile) + 14 Leu-tRNA(Leu) + 17 Lys-tRNA(Lys) + 2 Met-tRNA(Met) + 2 Phe-tRNA(Phe) + 6 Pro-tRNA(Pro) + 8 Ser-tRNA(Ser) + 9 Thr-tRNA(Thr) + 3 Tyr-tRNA(Tyr) + 5 Val-tRNA(Val) -> 518 H+ + 518 phosphate + 259 ADP + 259 GDP + 5 tRNA(Ala) + 10 tRNA(Arg) + 5 tRNA(Asn) + 7 tRNA(Asp) + 5 tRNA(Cys) + 7 tRNA(Gln) + 6 tRNA(Glu) + 7 tRNA(Gly) + 2 tRNA(His) + 9 tRNA(Ile) + 14 tRNA(Leu) + 17 tRNA(Lys) + 2 tRNA(Met) + 2 tRNA(Phe) + 6 tRNA(Pro) + 8 tRNA(Ser) + 9 tRNA(Thr) + 3 tRNA(Tyr) + 5 tRNA(Val) + YKR094C_peptide in the cytoplasm. r_YKR094C_peptide_translation, no gene assigned.
- 3014 H2O + 1507 ATP + 1507 GTP + 48 Ala-tRNA(Ala) + 47 Arg-tRNA(Arg) + 35 Asn-tRNA(Asn) + 57 Asp-tRNA(Asp) + Cys-tRNA(Cys) + 25 Gln-tRNA(Gln) + 84 Glu-tRNA(Glu) + 46 Gly-tRNA(Gly) + 8 His-tRNA(His) + 46 Ile-tRNA(Ile) + 62 Leu-tRNA(Leu) + 81 Lys-tRNA(Lys) + 21 Met-tRNA(Met) + 24 Phe-tRNA(Phe) + 23 Pro-tRNA(Pro) + 52 Ser-tRNA(Ser) + 34 Thr-tRNA(Thr) + 3 Trp-tRNA(Trp) + 9 Tyr-tRNA(Tyr) + 47 Val-tRNA(Val) -> 3014 H+ + 3014 phosphate + 1507 ADP + 1507 GDP + 48 tRNA(Ala) + 47 tRNA(Arg) + 35 tRNA(Asn) + 57 tRNA(Asp) + tRNA(Cys) + 25 tRNA(Gln) + 84 tRNA(Glu) + 46 tRNA(Gly) + 8 tRNA(His) + 46 tRNA(Ile) + 62 tRNA(Leu) + 81 tRNA(Lys) + 21 tRNA(Met) + 24 tRNA(Phe) + 23 tRNA(Pro) + 52 tRNA(Ser) + 34 tRNA(Thr) + 3 tRNA(Trp) + 9 tRNA(Tyr) + 47 tRNA(Val) + YLL008W_peptide in the cytoplasm. r_YLL008W_peptide_translation, no gene assigned.
- 1962 H2O + 981 ATP + 981 GTP + 23 Ala-tRNA(Ala) + 38 Arg-tRNA(Arg) + 32 Asn-tRNA(Asn) + 37 Asp-tRNA(Asp) + 3 Cys-tRNA(Cys) + 15 Gln-tRNA(Gln) + 30 Glu-tRNA(Glu) + 23 Gly-tRNA(Gly) + 16 His-tRNA(His) + 27 Ile-tRNA(Ile) + 26 Leu-tRNA(Leu) + 46 Lys-tRNA(Lys) + 14 Met-tRNA(Met) + 17 Phe-tRNA(Phe) + 14 Pro-tRNA(Pro) + 43 Ser-tRNA(Ser) + 30 Thr-tRNA(Thr) + 7 Trp-tRNA(Trp) + 20 Tyr-tRNA(Tyr) + 29 Val-tRNA(Val) -> 1962 H+ + 1962 phosphate + 981 ADP + 981 GDP + 23 tRNA(Ala) + 38 tRNA(Arg) + 32 tRNA(Asn) + 37 tRNA(Asp) + 3 tRNA(Cys) + 15 tRNA(Gln) + 30 tRNA(Glu) + 23 tRNA(Gly) + 16 tRNA(His) + 27 tRNA(Ile) + 26 tRNA(Leu) + 46 tRNA(Lys) + 14 tRNA(Met) + 17 tRNA(Phe) + 14 tRNA(Pro) + 43 tRNA(Ser) + 30 tRNA(Thr) + 7 tRNA(Trp) + 20 tRNA(Tyr) + 29 tRNA(Val) + YLL011W_peptide in the cytoplasm. r_YLL011W_peptide_translation, no gene assigned.
- 2562 H2O + 1281 ATP + 1281 GTP + 59 Ala-tRNA(Ala) + 26 Arg-tRNA(Arg) + 32 Asn-tRNA(Asn) + 48 Asp-tRNA(Asp) + 3 Cys-tRNA(Cys) + 24 Gln-tRNA(Gln) + 53 Glu-tRNA(Glu) + 49 Gly-tRNA(Gly) + 5 His-tRNA(His) + 38 Ile-tRNA(Ile) + 48 Leu-tRNA(Leu) + 52 Lys-tRNA(Lys) + 9 Met-tRNA(Met) + 28 Phe-tRNA(Phe) + 28 Pro-tRNA(Pro) + 39 Ser-tRNA(Ser) + 45 Thr-tRNA(Thr) + Trp-tRNA(Trp) + 10 Tyr-tRNA(Tyr) + 43 Val-tRNA(Val) -> 2562 H+ + 2562 phosphate + 1281 ADP + 1281 GDP + 59 tRNA(Ala) + 26 tRNA(Arg) + 32 tRNA(Asn) + 48 tRNA(Asp) + 3 tRNA(Cys) + 24 tRNA(Gln) + 53 tRNA(Glu) + 49 tRNA(Gly) + 5 tRNA(His) + 38 tRNA(Ile) + 48 tRNA(Leu) + 52 tRNA(Lys) + 9 tRNA(Met) + 28 tRNA(Phe) + 28 tRNA(Pro) + 39 tRNA(Ser) + 45 tRNA(Thr) + tRNA(Trp) + 10 tRNA(Tyr) + 43 tRNA(Val) + YLL024C_peptide in the cytoplasm. r_YLL024C_peptide_translation, no gene assigned.
- 3354 H2O + 1677 ATP + 1677 GTP + 51 Ala-tRNA(Ala) + 50 Arg-tRNA(Arg) + 36 Asn-tRNA(Asn) + 56 Asp-tRNA(Asp) + 9 Cys-tRNA(Cys) + 20 Gln-tRNA(Gln) + 80 Glu-tRNA(Glu) + 49 Gly-tRNA(Gly) + 4 His-tRNA(His) + 54 Ile-tRNA(Ile) + 87 Leu-tRNA(Leu) + 69 Lys-tRNA(Lys) + 23 Met-tRNA(Met) + 30 Phe-tRNA(Phe) + 41 Pro-tRNA(Pro) + 71 Ser-tRNA(Ser) + 46 Thr-tRNA(Thr) + 3 Trp-tRNA(Trp) + 9 Tyr-tRNA(Tyr) + 50 Val-tRNA(Val) -> 3354 H+ + 3354 phosphate + 1677 ADP + 1677 GDP + 51 tRNA(Ala) + 50 tRNA(Arg) + 36 tRNA(Asn) + 56 tRNA(Asp) + 9 tRNA(Cys) + 20 tRNA(Gln) + 80 tRNA(Glu) + 49 tRNA(Gly) + 4 tRNA(His) + 54 tRNA(Ile) + 87 tRNA(Leu) + 69 tRNA(Lys) + 23 tRNA(Met) + 30 tRNA(Phe) + 41 tRNA(Pro) + 71 tRNA(Ser) + 46 tRNA(Thr) + 3 tRNA(Trp) + 9 tRNA(Tyr) + 50 tRNA(Val) + YLL034C_peptide in the cytoplasm. r_YLL034C_peptide_translation, no gene assigned.
- 1030 H2O + 515 ATP + 515 GTP + 35 Ala-tRNA(Ala) + 11 Arg-tRNA(Arg) + 12 Asn-tRNA(Asn) + 10 Asp-tRNA(Asp) + Cys-tRNA(Cys) + 9 Gln-tRNA(Gln) + 13 Glu-tRNA(Glu) + 13 Gly-tRNA(Gly) + 3 His-tRNA(His) + 12 Ile-tRNA(Ile) + 21 Leu-tRNA(Leu) + 37 Lys-tRNA(Lys) + 4 Met-tRNA(Met) + 7 Phe-tRNA(Phe) + 15 Pro-tRNA(Pro) + 12 Ser-tRNA(Ser) + 14 Thr-tRNA(Thr) + 2 Trp-tRNA(Trp) + 8 Tyr-tRNA(Tyr) + 18 Val-tRNA(Val) -> 1030 H+ + 1030 phosphate + 515 ADP + 515 GDP + 35 tRNA(Ala) + 11 tRNA(Arg) + 12 tRNA(Asn) + 10 tRNA(Asp) + tRNA(Cys) + 9 tRNA(Gln) + 13 tRNA(Glu) + 13 tRNA(Gly) + 3 tRNA(His) + 12 tRNA(Ile) + 21 tRNA(Leu) + 37 tRNA(Lys) + 4 tRNA(Met) + 7 tRNA(Phe) + 15 tRNA(Pro) + 12 tRNA(Ser) + 14 tRNA(Thr) + 2 tRNA(Trp) + 8 tRNA(Tyr) + 18 tRNA(Val) + YLL045C_peptide in the cytoplasm. r_YLL045C_peptide_translation, no gene assigned.
- 2658 H2O + 1329 ATP + 1329 GTP + 40 Ala-tRNA(Ala) + 36 Arg-tRNA(Arg) + 42 Asn-tRNA(Asn) + 39 Asp-tRNA(Asp) + 8 Cys-tRNA(Cys) + 19 Gln-tRNA(Gln) + 69 Glu-tRNA(Glu) + 21 Gly-tRNA(Gly) + 9 His-tRNA(His) + 42 Ile-tRNA(Ile) + 71 Leu-tRNA(Leu) + 62 Lys-tRNA(Lys) + 16 Met-tRNA(Met) + 24 Phe-tRNA(Phe) + 25 Pro-tRNA(Pro) + 57 Ser-tRNA(Ser) + 33 Thr-tRNA(Thr) + 2 Trp-tRNA(Trp) + 16 Tyr-tRNA(Tyr) + 33 Val-tRNA(Val) -> 2658 H+ + 2658 phosphate + 1329 ADP + 1329 GDP + 40 tRNA(Ala) + 36 tRNA(Arg) + 42 tRNA(Asn) + 39 tRNA(Asp) + 8 tRNA(Cys) + 19 tRNA(Gln) + 69 tRNA(Glu) + 21 tRNA(Gly) + 9 tRNA(His) + 42 tRNA(Ile) + 71 tRNA(Leu) + 62 tRNA(Lys) + 16 tRNA(Met) + 24 tRNA(Phe) + 25 tRNA(Pro) + 57 tRNA(Ser) + 33 tRNA(Thr) + 2 tRNA(Trp) + 16 tRNA(Tyr) + 33 tRNA(Val) + YLR002C_peptide in the cytoplasm. r_YLR002C_peptide_translation, no gene assigned.
- 802 H2O + 401 ATP + 401 GTP + 15 Ala-tRNA(Ala) + 26 Arg-tRNA(Arg) + 9 Asn-tRNA(Asn) + 7 Asp-tRNA(Asp) + 5 Cys-tRNA(Cys) + 8 Gln-tRNA(Gln) + 29 Glu-tRNA(Glu) + 4 Gly-tRNA(Gly) + 3 His-tRNA(His) + 9 Ile-tRNA(Ile) + 13 Leu-tRNA(Leu) + 23 Lys-tRNA(Lys) + 6 Met-tRNA(Met) + 10 Phe-tRNA(Phe) + 5 Pro-tRNA(Pro) + 9 Ser-tRNA(Ser) + 6 Thr-tRNA(Thr) + Trp-tRNA(Trp) + 4 Tyr-tRNA(Tyr) + 8 Val-tRNA(Val) -> 802 H+ + 802 phosphate + 401 ADP + 401 GDP + 15 tRNA(Ala) + 26 tRNA(Arg) + 9 tRNA(Asn) + 7 tRNA(Asp) + 5 tRNA(Cys) + 8 tRNA(Gln) + 29 tRNA(Glu) + 4 tRNA(Gly) + 3 tRNA(His) + 9 tRNA(Ile) + 13 tRNA(Leu) + 23 tRNA(Lys) + 6 tRNA(Met) + 10 tRNA(Phe) + 5 tRNA(Pro) + 9 tRNA(Ser) + 6 tRNA(Thr) + tRNA(Trp) + 4 tRNA(Tyr) + 8 tRNA(Val) + YLR009W_peptide in the cytoplasm. r_YLR009W_peptide_translation, no gene assigned.
- 1006 H2O + 503 ATP + 503 GTP + 12 Ala-tRNA(Ala) + 9 Arg-tRNA(Arg) + 14 Asn-tRNA(Asn) + 12 Asp-tRNA(Asp) + 5 Cys-tRNA(Cys) + 14 Gln-tRNA(Gln) + 17 Glu-tRNA(Glu) + 8 Gly-tRNA(Gly) + 4 His-tRNA(His) + 21 Ile-tRNA(Ile) + 24 Leu-tRNA(Leu) + 30 Lys-tRNA(Lys) + 10 Met-tRNA(Met) + 4 Phe-tRNA(Phe) + 14 Pro-tRNA(Pro) + 14 Ser-tRNA(Ser) + 12 Thr-tRNA(Thr) + Trp-tRNA(Trp) + 4 Tyr-tRNA(Tyr) + 22 Val-tRNA(Val) -> 1006 H+ + 1006 phosphate + 503 ADP + 503 GDP + 12 tRNA(Ala) + 9 tRNA(Arg) + 14 tRNA(Asn) + 12 tRNA(Asp) + 5 tRNA(Cys) + 14 tRNA(Gln) + 17 tRNA(Glu) + 8 tRNA(Gly) + 4 tRNA(His) + 21 tRNA(Ile) + 24 tRNA(Leu) + 30 tRNA(Lys) + 10 tRNA(Met) + 4 tRNA(Phe) + 14 tRNA(Pro) + 14 tRNA(Ser) + 12 tRNA(Thr) + tRNA(Trp) + 4 tRNA(Tyr) + 22 tRNA(Val) + YLR022C_peptide in the cytoplasm. r_YLR022C_peptide_translation, no gene assigned.
- 822 H2O + 411 ATP + 411 GTP + 15 Ala-tRNA(Ala) + 33 Arg-tRNA(Arg) + 12 Asn-tRNA(Asn) + 6 Asp-tRNA(Asp) + Cys-tRNA(Cys) + 10 Gln-tRNA(Gln) + 8 Glu-tRNA(Glu) + 13 Gly-tRNA(Gly) + 5 His-tRNA(His) + 6 Ile-tRNA(Ile) + 13 Leu-tRNA(Leu) + 22 Lys-tRNA(Lys) + 2 Met-tRNA(Met) + 4 Phe-tRNA(Phe) + 7 Pro-tRNA(Pro) + 6 Ser-tRNA(Ser) + 10 Thr-tRNA(Thr) + 5 Trp-tRNA(Trp) + 12 Tyr-tRNA(Tyr) + 15 Val-tRNA(Val) -> 822 H+ + 822 phosphate + 411 ADP + 411 GDP + 15 tRNA(Ala) + 33 tRNA(Arg) + 12 tRNA(Asn) + 6 tRNA(Asp) + tRNA(Cys) + 10 tRNA(Gln) + 8 tRNA(Glu) + 13 tRNA(Gly) + 5 tRNA(His) + 6 tRNA(Ile) + 13 tRNA(Leu) + 22 tRNA(Lys) + 2 tRNA(Met) + 4 tRNA(Phe) + 7 tRNA(Pro) + 6 tRNA(Ser) + 10 tRNA(Thr) + 5 tRNA(Trp) + 12 tRNA(Tyr) + 15 tRNA(Val) + YLR029C_peptide in the cytoplasm. r_YLR029C_peptide_translation, no gene assigned.
- 1014 H2O + 507 ATP + 507 GTP + 32 Ala-tRNA(Ala) + 15 Arg-tRNA(Arg) + 12 Asn-tRNA(Asn) + 12 Asp-tRNA(Asp) + Cys-tRNA(Cys) + 8 Gln-tRNA(Gln) + 27 Glu-tRNA(Glu) + 12 Gly-tRNA(Gly) + 5 His-tRNA(His) + 15 Ile-tRNA(Ile) + 20 Leu-tRNA(Leu) + 7 Lys-tRNA(Lys) + 3 Met-tRNA(Met) + 8 Phe-tRNA(Phe) + 16 Pro-tRNA(Pro) + 10 Ser-tRNA(Ser) + 15 Thr-tRNA(Thr) + 5 Trp-tRNA(Trp) + 7 Tyr-tRNA(Tyr) + 23 Val-tRNA(Val) -> 1014 H+ + 1014 phosphate + 507 ADP + 507 GDP + 32 tRNA(Ala) + 15 tRNA(Arg) + 12 tRNA(Asn) + 12 tRNA(Asp) + tRNA(Cys) + 8 tRNA(Gln) + 27 tRNA(Glu) + 12 tRNA(Gly) + 5 tRNA(His) + 15 tRNA(Ile) + 20 tRNA(Leu) + 7 tRNA(Lys) + 3 tRNA(Met) + 8 tRNA(Phe) + 16 tRNA(Pro) + 10 tRNA(Ser) + 15 tRNA(Thr) + 5 tRNA(Trp) + 7 tRNA(Tyr) + 23 tRNA(Val) + YLR048W_peptide in the cytoplasm. r_YLR048W_peptide_translation, no gene assigned.
- 1082 H2O + 541 ATP + 541 GTP + 17 Ala-tRNA(Ala) + 17 Arg-tRNA(Arg) + 11 Asn-tRNA(Asn) + 14 Asp-tRNA(Asp) + 4 Cys-tRNA(Cys) + 13 Gln-tRNA(Gln) + 20 Glu-tRNA(Glu) + 10 Gly-tRNA(Gly) + 10 His-tRNA(His) + 18 Ile-tRNA(Ile) + 23 Leu-tRNA(Leu) + 15 Lys-tRNA(Lys) + 10 Met-tRNA(Met) + 7 Phe-tRNA(Phe) + 15 Pro-tRNA(Pro) + 22 Ser-tRNA(Ser) + 12 Thr-tRNA(Thr) + 4 Trp-tRNA(Trp) + 10 Tyr-tRNA(Tyr) + 18 Val-tRNA(Val) -> 1082 H+ + 1082 phosphate + 541 ADP + 541 GDP + 17 tRNA(Ala) + 17 tRNA(Arg) + 11 tRNA(Asn) + 14 tRNA(Asp) + 4 tRNA(Cys) + 13 tRNA(Gln) + 20 tRNA(Glu) + 10 tRNA(Gly) + 10 tRNA(His) + 18 tRNA(Ile) + 23 tRNA(Leu) + 15 tRNA(Lys) + 10 tRNA(Met) + 7 tRNA(Phe) + 15 tRNA(Pro) + 22 tRNA(Ser) + 12 tRNA(Thr) + 4 tRNA(Trp) + 10 tRNA(Tyr) + 18 tRNA(Val) + YLR059C_peptide in the cytoplasm. r_YLR059C_peptide_translation, no gene assigned.
- 490 H2O + 245 ATP + 245 GTP + 8 Ala-tRNA(Ala) + 4 Arg-tRNA(Arg) + 6 Asn-tRNA(Asn) + 7 Asp-tRNA(Asp) + 3 Gln-tRNA(Gln) + 11 Glu-tRNA(Glu) + 6 Gly-tRNA(Gly) + His-tRNA(His) + 4 Ile-tRNA(Ile) + 7 Leu-tRNA(Leu) + 13 Lys-tRNA(Lys) + 2 Met-tRNA(Met) + 5 Phe-tRNA(Phe) + 4 Pro-tRNA(Pro) + 7 Ser-tRNA(Ser) + 13 Thr-tRNA(Thr) + Trp-tRNA(Trp) + 7 Tyr-tRNA(Tyr) + 13 Val-tRNA(Val) -> 490 H+ + 490 phosphate + 245 ADP + 245 GDP + 8 tRNA(Ala) + 4 tRNA(Arg) + 6 tRNA(Asn) + 7 tRNA(Asp) + 3 tRNA(Gln) + 11 tRNA(Glu) + 6 tRNA(Gly) + tRNA(His) + 4 tRNA(Ile) + 7 tRNA(Leu) + 13 tRNA(Lys) + 2 tRNA(Met) + 5 tRNA(Phe) + 4 tRNA(Pro) + 7 tRNA(Ser) + 13 tRNA(Thr) + tRNA(Trp) + 7 tRNA(Tyr) + 13 tRNA(Val) + YLR061W_peptide in the cytoplasm. r_YLR061W_peptide_translation, no gene assigned.
- 610 H2O + 305 ATP + 305 GTP + 6 Ala-tRNA(Ala) + 17 Arg-tRNA(Arg) + 4 Asn-tRNA(Asn) + 8 Asp-tRNA(Asp) + 10 Gln-tRNA(Gln) + 17 Glu-tRNA(Glu) + 5 Gly-tRNA(Gly) + 8 Ile-tRNA(Ile) + 10 Leu-tRNA(Leu) + 33 Lys-tRNA(Lys) + 4 Met-tRNA(Met) + 2 Phe-tRNA(Phe) + 4 Pro-tRNA(Pro) + 4 Ser-tRNA(Ser) + 11 Thr-tRNA(Thr) + 4 Tyr-tRNA(Tyr) + 5 Val-tRNA(Val) -> 610 H+ + 610 phosphate + 305 ADP + 305 GDP + 6 tRNA(Ala) + 17 tRNA(Arg) + 4 tRNA(Asn) + 8 tRNA(Asp) + 10 tRNA(Gln) + 17 tRNA(Glu) + 5 tRNA(Gly) + 8 tRNA(Ile) + 10 tRNA(Leu) + 33 tRNA(Lys) + 4 tRNA(Met) + 2 tRNA(Phe) + 4 tRNA(Pro) + 4 tRNA(Ser) + 11 tRNA(Thr) + 4 tRNA(Tyr) + 5 tRNA(Val) + YLR068W_peptide in the cytoplasm. r_YLR068W_peptide_translation, no gene assigned.
- 670 H2O + 335 ATP + 335 GTP + 18 Ala-tRNA(Ala) + 9 Arg-tRNA(Arg) + 8 Asn-tRNA(Asn) + 7 Asp-tRNA(Asp) + 2 Cys-tRNA(Cys) + 6 Gln-tRNA(Gln) + 14 Glu-tRNA(Glu) + 7 Gly-tRNA(Gly) + 5 His-tRNA(His) + 4 Ile-tRNA(Ile) + 17 Leu-tRNA(Leu) + 16 Lys-tRNA(Lys) + 3 Met-tRNA(Met) + Phe-tRNA(Phe) + 6 Pro-tRNA(Pro) + 10 Ser-tRNA(Ser) + 16 Thr-tRNA(Thr) + Trp-tRNA(Trp) + 7 Tyr-tRNA(Tyr) + 10 Val-tRNA(Val) -> 670 H+ + 670 phosphate + 335 ADP + 335 GDP + 18 tRNA(Ala) + 9 tRNA(Arg) + 8 tRNA(Asn) + 7 tRNA(Asp) + 2 tRNA(Cys) + 6 tRNA(Gln) + 14 tRNA(Glu) + 7 tRNA(Gly) + 5 tRNA(His) + 4 tRNA(Ile) + 17 tRNA(Leu) + 16 tRNA(Lys) + 3 tRNA(Met) + tRNA(Phe) + 6 tRNA(Pro) + 10 tRNA(Ser) + 16 tRNA(Thr) + tRNA(Trp) + 7 tRNA(Tyr) + 10 tRNA(Val) + YLR074C_peptide in the cytoplasm. r_YLR074C_peptide_translation, no gene assigned.
- 890 H2O + 445 ATP + 445 GTP + 20 Ala-tRNA(Ala) + 22 Arg-tRNA(Arg) + 9 Asn-tRNA(Asn) + 11 Asp-tRNA(Asp) + 4 Cys-tRNA(Cys) + 8 Gln-tRNA(Gln) + 12 Glu-tRNA(Glu) + 14 Gly-tRNA(Gly) + 5 His-tRNA(His) + 10 Ile-tRNA(Ile) + 17 Leu-tRNA(Leu) + 22 Lys-tRNA(Lys) + 5 Met-tRNA(Met) + 10 Phe-tRNA(Phe) + 10 Pro-tRNA(Pro) + 12 Ser-tRNA(Ser) + 5 Thr-tRNA(Thr) + 2 Trp-tRNA(Trp) + 9 Tyr-tRNA(Tyr) + 15 Val-tRNA(Val) -> 890 H+ + 890 phosphate + 445 ADP + 445 GDP + 20 tRNA(Ala) + 22 tRNA(Arg) + 9 tRNA(Asn) + 11 tRNA(Asp) + 4 tRNA(Cys) + 8 tRNA(Gln) + 12 tRNA(Glu) + 14 tRNA(Gly) + 5 tRNA(His) + 10 tRNA(Ile) + 17 tRNA(Leu) + 22 tRNA(Lys) + 5 tRNA(Met) + 10 tRNA(Phe) + 10 tRNA(Pro) + 12 tRNA(Ser) + 5 tRNA(Thr) + 2 tRNA(Trp) + 9 tRNA(Tyr) + 15 tRNA(Val) + YLR075W_peptide in the cytoplasm. r_YLR075W_peptide_translation, no gene assigned.
- 19646 H2O + 9823 ATP + 9823 GTP + 263 Ala-tRNA(Ala) + 195 Arg-tRNA(Arg) + 288 Asn-tRNA(Asn) + 362 Asp-tRNA(Asp) + 39 Cys-tRNA(Cys) + 179 Gln-tRNA(Gln) + 435 Glu-tRNA(Glu) + 210 Gly-tRNA(Gly) + 79 His-tRNA(His) + 343 Ile-tRNA(Ile) + 565 Leu-tRNA(Leu) + 369 Lys-tRNA(Lys) + 97 Met-tRNA(Met) + 226 Phe-tRNA(Phe) + 157 Pro-tRNA(Pro) + 400 Ser-tRNA(Ser) + 263 Thr-tRNA(Thr) + 53 Trp-tRNA(Trp) + 137 Tyr-tRNA(Tyr) + 251 Val-tRNA(Val) -> 19646 H+ + 19646 phosphate + 9823 ADP + 9823 GDP + 263 tRNA(Ala) + 195 tRNA(Arg) + 288 tRNA(Asn) + 362 tRNA(Asp) + 39 tRNA(Cys) + 179 tRNA(Gln) + 435 tRNA(Glu) + 210 tRNA(Gly) + 79 tRNA(His) + 343 tRNA(Ile) + 565 tRNA(Leu) + 369 tRNA(Lys) + 97 tRNA(Met) + 226 tRNA(Phe) + 157 tRNA(Pro) + 400 tRNA(Ser) + 263 tRNA(Thr) + 53 tRNA(Trp) + 137 tRNA(Tyr) + 251 tRNA(Val) + YLR106C_peptide in the cytoplasm. r_YLR106C_peptide_translation, no gene assigned.
- 3778 H2O + 1889 ATP + 1889 GTP + 53 Ala-tRNA(Ala) + 30 Arg-tRNA(Arg) + 35 Asn-tRNA(Asn) + 68 Asp-tRNA(Asp) + 13 Cys-tRNA(Cys) + 33 Gln-tRNA(Gln) + 68 Glu-tRNA(Glu) + 58 Gly-tRNA(Gly) + 24 His-tRNA(His) + 65 Ile-tRNA(Ile) + 105 Leu-tRNA(Leu) + 85 Lys-tRNA(Lys) + 16 Met-tRNA(Met) + 41 Phe-tRNA(Phe) + 21 Pro-tRNA(Pro) + 79 Ser-tRNA(Ser) + 59 Thr-tRNA(Thr) + 19 Trp-tRNA(Trp) + 22 Tyr-tRNA(Tyr) + 50 Val-tRNA(Val) -> 3778 H+ + 3778 phosphate + 1889 ADP + 1889 GDP + 53 tRNA(Ala) + 30 tRNA(Arg) + 35 tRNA(Asn) + 68 tRNA(Asp) + 13 tRNA(Cys) + 33 tRNA(Gln) + 68 tRNA(Glu) + 58 tRNA(Gly) + 24 tRNA(His) + 65 tRNA(Ile) + 105 tRNA(Leu) + 85 tRNA(Lys) + 16 tRNA(Met) + 41 tRNA(Phe) + 21 tRNA(Pro) + 79 tRNA(Ser) + 59 tRNA(Thr) + 19 tRNA(Trp) + 22 tRNA(Tyr) + 50 tRNA(Val) + YLR129W_peptide in the cytoplasm. r_YLR129W_peptide_translation, no gene assigned.
- 614 H2O + 307 ATP + 307 GTP + 6 Ala-tRNA(Ala) + 8 Arg-tRNA(Arg) + 5 Asn-tRNA(Asn) + 8 Asp-tRNA(Asp) + 4 Cys-tRNA(Cys) + 6 Gln-tRNA(Gln) + 7 Glu-tRNA(Glu) + 11 Gly-tRNA(Gly) + 5 His-tRNA(His) + 8 Ile-tRNA(Ile) + 14 Leu-tRNA(Leu) + 25 Lys-tRNA(Lys) + 2 Met-tRNA(Met) + 3 Phe-tRNA(Phe) + 4 Pro-tRNA(Pro) + 8 Ser-tRNA(Ser) + 11 Thr-tRNA(Thr) + 6 Tyr-tRNA(Tyr) + 12 Val-tRNA(Val) -> 614 H+ + 614 phosphate + 307 ADP + 307 GDP + 6 tRNA(Ala) + 8 tRNA(Arg) + 5 tRNA(Asn) + 8 tRNA(Asp) + 4 tRNA(Cys) + 6 tRNA(Gln) + 7 tRNA(Glu) + 11 tRNA(Gly) + 5 tRNA(His) + 8 tRNA(Ile) + 14 tRNA(Leu) + 25 tRNA(Lys) + 2 tRNA(Met) + 3 tRNA(Phe) + 4 tRNA(Pro) + 8 tRNA(Ser) + 11 tRNA(Thr) + 6 tRNA(Tyr) + 12 tRNA(Val) + YLR167W_peptide in the cytoplasm. r_YLR167W_peptide_translation, no gene assigned.
- 1938 H2O + 969 ATP + 969 GTP + 27 Ala-tRNA(Ala) + 27 Arg-tRNA(Arg) + 14 Asn-tRNA(Asn) + 31 Asp-tRNA(Asp) + 9 Cys-tRNA(Cys) + 13 Gln-tRNA(Gln) + 48 Glu-tRNA(Glu) + 29 Gly-tRNA(Gly) + 8 His-tRNA(His) + 23 Ile-tRNA(Ile) + 44 Leu-tRNA(Leu) + 65 Lys-tRNA(Lys) + 11 Met-tRNA(Met) + 5 Phe-tRNA(Phe) + 17 Pro-tRNA(Pro) + 36 Ser-tRNA(Ser) + 22 Thr-tRNA(Thr) + 6 Trp-tRNA(Trp) + 14 Tyr-tRNA(Tyr) + 35 Val-tRNA(Val) -> 1938 H+ + 1938 phosphate + 969 ADP + 969 GDP + 27 tRNA(Ala) + 27 tRNA(Arg) + 14 tRNA(Asn) + 31 tRNA(Asp) + 9 tRNA(Cys) + 13 tRNA(Gln) + 48 tRNA(Glu) + 29 tRNA(Gly) + 8 tRNA(His) + 23 tRNA(Ile) + 44 tRNA(Leu) + 65 tRNA(Lys) + 11 tRNA(Met) + 5 tRNA(Phe) + 17 tRNA(Pro) + 36 tRNA(Ser) + 22 tRNA(Thr) + 6 tRNA(Trp) + 14 tRNA(Tyr) + 35 tRNA(Val) + YLR175W_peptide in the cytoplasm. r_YLR175W_peptide_translation, no gene assigned.
- 358 H2O + 179 ATP + 179 GTP + 7 Ala-tRNA(Ala) + 11 Arg-tRNA(Arg) + 4 Asn-tRNA(Asn) + 4 Cys-tRNA(Cys) + 2 Gln-tRNA(Gln) + 10 Gly-tRNA(Gly) + 5 His-tRNA(His) + 2 Leu-tRNA(Leu) + 11 Lys-tRNA(Lys) + 3 Met-tRNA(Met) + 4 Phe-tRNA(Phe) + 2 Pro-tRNA(Pro) + 10 Ser-tRNA(Ser) + 8 Thr-tRNA(Thr) + Trp-tRNA(Trp) + 3 Tyr-tRNA(Tyr) + 2 Val-tRNA(Val) -> 358 H+ + 358 phosphate + 179 ADP + 179 GDP + 7 tRNA(Ala) + 11 tRNA(Arg) + 4 tRNA(Asn) + 4 tRNA(Cys) + 2 tRNA(Gln) + 10 tRNA(Gly) + 5 tRNA(His) + 2 tRNA(Leu) + 11 tRNA(Lys) + 3 tRNA(Met) + 4 tRNA(Phe) + 2 tRNA(Pro) + 10 tRNA(Ser) + 8 tRNA(Thr) + tRNA(Trp) + 3 tRNA(Tyr) + 2 tRNA(Val) + YLR185W_peptide in the cytoplasm. r_YLR185W_peptide_translation, no gene assigned.
- 1014 H2O + 507 ATP + 507 GTP + 16 Ala-tRNA(Ala) + 13 Arg-tRNA(Arg) + 9 Asn-tRNA(Asn) + 20 Asp-tRNA(Asp) + 6 Cys-tRNA(Cys) + 8 Gln-tRNA(Gln) + 11 Glu-tRNA(Glu) + 14 Gly-tRNA(Gly) + 6 His-tRNA(His) + 17 Ile-tRNA(Ile) + 28 Leu-tRNA(Leu) + 22 Lys-tRNA(Lys) + 7 Met-tRNA(Met) + 6 Phe-tRNA(Phe) + 13 Pro-tRNA(Pro) + 19 Ser-tRNA(Ser) + 11 Thr-tRNA(Thr) + Trp-tRNA(Trp) + 5 Tyr-tRNA(Tyr) + 21 Val-tRNA(Val) -> 1014 H+ + 1014 phosphate + 507 ADP + 507 GDP + 16 tRNA(Ala) + 13 tRNA(Arg) + 9 tRNA(Asn) + 20 tRNA(Asp) + 6 tRNA(Cys) + 8 tRNA(Gln) + 11 tRNA(Glu) + 14 tRNA(Gly) + 6 tRNA(His) + 17 tRNA(Ile) + 28 tRNA(Leu) + 22 tRNA(Lys) + 7 tRNA(Met) + 6 tRNA(Phe) + 13 tRNA(Pro) + 19 tRNA(Ser) + 11 tRNA(Thr) + tRNA(Trp) + 5 tRNA(Tyr) + 21 tRNA(Val) + YLR186W_peptide in the cytoplasm. r_YLR186W_peptide_translation, no gene assigned.
- 2022 H2O + 1011 ATP + 1011 GTP + 44 Ala-tRNA(Ala) + 18 Arg-tRNA(Arg) + 25 Asn-tRNA(Asn) + 33 Asp-tRNA(Asp) + 4 Cys-tRNA(Cys) + 19 Gln-tRNA(Gln) + 46 Glu-tRNA(Glu) + 25 Gly-tRNA(Gly) + 8 His-tRNA(His) + 29 Ile-tRNA(Ile) + 53 Leu-tRNA(Leu) + 71 Lys-tRNA(Lys) + 8 Met-tRNA(Met) + 18 Phe-tRNA(Phe) + 13 Pro-tRNA(Pro) + 37 Ser-tRNA(Ser) + 14 Thr-tRNA(Thr) + 2 Trp-tRNA(Trp) + 15 Tyr-tRNA(Tyr) + 23 Val-tRNA(Val) -> 2022 H+ + 2022 phosphate + 1011 ADP + 1011 GDP + 44 tRNA(Ala) + 18 tRNA(Arg) + 25 tRNA(Asn) + 33 tRNA(Asp) + 4 tRNA(Cys) + 19 tRNA(Gln) + 46 tRNA(Glu) + 25 tRNA(Gly) + 8 tRNA(His) + 29 tRNA(Ile) + 53 tRNA(Leu) + 71 tRNA(Lys) + 8 tRNA(Met) + 18 tRNA(Phe) + 13 tRNA(Pro) + 37 tRNA(Ser) + 14 tRNA(Thr) + 2 tRNA(Trp) + 15 tRNA(Tyr) + 23 tRNA(Val) + YLR197W_peptide in the cytoplasm. r_YLR197W_peptide_translation, no gene assigned.
- 886 H2O + 443 ATP + 443 GTP + 13 Ala-tRNA(Ala) + 9 Arg-tRNA(Arg) + 17 Asn-tRNA(Asn) + 19 Asp-tRNA(Asp) + 4 Gln-tRNA(Gln) + 29 Glu-tRNA(Glu) + 11 Gly-tRNA(Gly) + 2 His-tRNA(His) + 16 Ile-tRNA(Ile) + 18 Leu-tRNA(Leu) + 25 Lys-tRNA(Lys) + 5 Met-tRNA(Met) + 6 Phe-tRNA(Phe) + 5 Pro-tRNA(Pro) + 24 Ser-tRNA(Ser) + 6 Thr-tRNA(Thr) + 3 Tyr-tRNA(Tyr) + 9 Val-tRNA(Val) -> 886 H+ + 886 phosphate + 443 ADP + 443 GDP + 13 tRNA(Ala) + 9 tRNA(Arg) + 17 tRNA(Asn) + 19 tRNA(Asp) + 4 tRNA(Gln) + 29 tRNA(Glu) + 11 tRNA(Gly) + 2 tRNA(His) + 16 tRNA(Ile) + 18 tRNA(Leu) + 25 tRNA(Lys) + 5 tRNA(Met) + 6 tRNA(Phe) + 5 tRNA(Pro) + 24 tRNA(Ser) + 6 tRNA(Thr) + 3 tRNA(Tyr) + 9 tRNA(Val) + YLR221C_peptide in the cytoplasm. r_YLR221C_peptide_translation, no gene assigned.
- 3274 H2O + 1637 ATP + 1637 GTP + 49 Ala-tRNA(Ala) + 24 Arg-tRNA(Arg) + 44 Asn-tRNA(Asn) + 60 Asp-tRNA(Asp) + 13 Cys-tRNA(Cys) + 31 Gln-tRNA(Gln) + 49 Glu-tRNA(Glu) + 49 Gly-tRNA(Gly) + 19 His-tRNA(His) + 72 Ile-tRNA(Ile) + 90 Leu-tRNA(Leu) + 58 Lys-tRNA(Lys) + 18 Met-tRNA(Met) + 21 Phe-tRNA(Phe) + 24 Pro-tRNA(Pro) + 66 Ser-tRNA(Ser) + 51 Thr-tRNA(Thr) + 14 Trp-tRNA(Trp) + 21 Tyr-tRNA(Tyr) + 45 Val-tRNA(Val) -> 3274 H+ + 3274 phosphate + 1637 ADP + 1637 GDP + 49 tRNA(Ala) + 24 tRNA(Arg) + 44 tRNA(Asn) + 60 tRNA(Asp) + 13 tRNA(Cys) + 31 tRNA(Gln) + 49 tRNA(Glu) + 49 tRNA(Gly) + 19 tRNA(His) + 72 tRNA(Ile) + 90 tRNA(Leu) + 58 tRNA(Lys) + 18 tRNA(Met) + 21 tRNA(Phe) + 24 tRNA(Pro) + 66 tRNA(Ser) + 51 tRNA(Thr) + 14 tRNA(Trp) + 21 tRNA(Tyr) + 45 tRNA(Val) + YLR222C_peptide in the cytoplasm. r_YLR222C_peptide_translation, no gene assigned.
- 274 H2O + 137 ATP + 137 GTP + 2 Ala-tRNA(Ala) + 10 Arg-tRNA(Arg) + 2 Asn-tRNA(Asn) + 3 Asp-tRNA(Asp) + Gln-tRNA(Gln) + 6 Glu-tRNA(Glu) + 5 Gly-tRNA(Gly) + 3 Ile-tRNA(Ile) + 6 Leu-tRNA(Leu) + 4 Lys-tRNA(Lys) + 3 Met-tRNA(Met) + Phe-tRNA(Phe) + 2 Pro-tRNA(Pro) + 4 Ser-tRNA(Ser) + 6 Thr-tRNA(Thr) + 10 Val-tRNA(Val) -> 274 H+ + 274 phosphate + 137 ADP + 137 GDP + 2 tRNA(Ala) + 10 tRNA(Arg) + 2 tRNA(Asn) + 3 tRNA(Asp) + tRNA(Gln) + 6 tRNA(Glu) + 5 tRNA(Gly) + 3 tRNA(Ile) + 6 tRNA(Leu) + 4 tRNA(Lys) + 3 tRNA(Met) + tRNA(Phe) + 2 tRNA(Pro) + 4 tRNA(Ser) + 6 tRNA(Thr) + 10 tRNA(Val) + YLR264W_peptide in the cytoplasm. r_YLR264W_peptide_translation, no gene assigned.
- 2382 H2O + 1191 ATP + 1191 GTP + 27 Ala-tRNA(Ala) + 26 Arg-tRNA(Arg) + 31 Asn-tRNA(Asn) + 34 Asp-tRNA(Asp) + 5 Cys-tRNA(Cys) + 32 Gln-tRNA(Gln) + 45 Glu-tRNA(Glu) + 29 Gly-tRNA(Gly) + 13 His-tRNA(His) + 38 Ile-tRNA(Ile) + 69 Leu-tRNA(Leu) + 70 Lys-tRNA(Lys) + 8 Met-tRNA(Met) + 25 Phe-tRNA(Phe) + 22 Pro-tRNA(Pro) + 33 Ser-tRNA(Ser) + 28 Thr-tRNA(Thr) + 20 Tyr-tRNA(Tyr) + 40 Val-tRNA(Val) -> 2382 H+ + 2382 phosphate + 1191 ADP + 1191 GDP + 27 tRNA(Ala) + 26 tRNA(Arg) + 31 tRNA(Asn) + 34 tRNA(Asp) + 5 tRNA(Cys) + 32 tRNA(Gln) + 45 tRNA(Glu) + 29 tRNA(Gly) + 13 tRNA(His) + 38 tRNA(Ile) + 69 tRNA(Leu) + 70 tRNA(Lys) + 8 tRNA(Met) + 25 tRNA(Phe) + 22 tRNA(Pro) + 33 tRNA(Ser) + 28 tRNA(Thr) + 20 tRNA(Tyr) + 40 tRNA(Val) + YLR276C_peptide in the cytoplasm. r_YLR276C_peptide_translation, no gene assigned.
- 258 H2O + 129 ATP + 129 GTP + 4 Ala-tRNA(Ala) + 7 Arg-tRNA(Arg) + 3 Asn-tRNA(Asn) + 2 Gln-tRNA(Gln) + 2 Glu-tRNA(Glu) + 5 Gly-tRNA(Gly) + His-tRNA(His) + 4 Leu-tRNA(Leu) + 11 Lys-tRNA(Lys) + 3 Met-tRNA(Met) + Phe-tRNA(Phe) + 5 Pro-tRNA(Pro) + 3 Ser-tRNA(Ser) + 4 Thr-tRNA(Thr) + 2 Tyr-tRNA(Tyr) + 7 Val-tRNA(Val) -> 258 H+ + 258 phosphate + 129 ADP + 129 GDP + 4 tRNA(Ala) + 7 tRNA(Arg) + 3 tRNA(Asn) + 2 tRNA(Gln) + 2 tRNA(Glu) + 5 tRNA(Gly) + tRNA(His) + 4 tRNA(Leu) + 11 tRNA(Lys) + 3 tRNA(Met) + tRNA(Phe) + 5 tRNA(Pro) + 3 tRNA(Ser) + 4 tRNA(Thr) + 2 tRNA(Tyr) + 7 tRNA(Val) + YLR287C_A_peptide in the cytoplasm. r_YLR287C_A_peptide_translation, no gene assigned.
- 318 H2O + 159 ATP + 159 GTP + 6 Ala-tRNA(Ala) + 6 Arg-tRNA(Arg) + 4 Asn-tRNA(Asn) + 3 Asp-tRNA(Asp) + 3 Gln-tRNA(Gln) + 2 Glu-tRNA(Glu) + 3 Gly-tRNA(Gly) + 5 Ile-tRNA(Ile) + 9 Leu-tRNA(Leu) + 13 Lys-tRNA(Lys) + 2 Met-tRNA(Met) + 3 Phe-tRNA(Phe) + 3 Pro-tRNA(Pro) + 4 Ser-tRNA(Ser) + 7 Thr-tRNA(Thr) + Tyr-tRNA(Tyr) + 5 Val-tRNA(Val) -> 318 H+ + 318 phosphate + 159 ADP + 159 GDP + 6 tRNA(Ala) + 6 tRNA(Arg) + 4 tRNA(Asn) + 3 tRNA(Asp) + 3 tRNA(Gln) + 2 tRNA(Glu) + 3 tRNA(Gly) + 5 tRNA(Ile) + 9 tRNA(Leu) + 13 tRNA(Lys) + 2 tRNA(Met) + 3 tRNA(Phe) + 3 tRNA(Pro) + 4 tRNA(Ser) + 7 tRNA(Thr) + tRNA(Tyr) + 5 tRNA(Val) + YLR325C_peptide in the cytoplasm. r_YLR325C_peptide_translation, no gene assigned.
- 438 H2O + 219 ATP + 219 GTP + 15 Ala-tRNA(Ala) + 7 Arg-tRNA(Arg) + 4 Asp-tRNA(Asp) + 5 Gln-tRNA(Gln) + 5 Glu-tRNA(Glu) + 5 Gly-tRNA(Gly) + 3 His-tRNA(His) + 8 Ile-tRNA(Ile) + 9 Leu-tRNA(Leu) + 18 Lys-tRNA(Lys) + 3 Met-tRNA(Met) + 4 Pro-tRNA(Pro) + 10 Ser-tRNA(Ser) + 2 Thr-tRNA(Thr) + Trp-tRNA(Trp) + 4 Tyr-tRNA(Tyr) + 6 Val-tRNA(Val) -> 438 H+ + 438 phosphate + 219 ADP + 219 GDP + 15 tRNA(Ala) + 7 tRNA(Arg) + 4 tRNA(Asp) + 5 tRNA(Gln) + 5 tRNA(Glu) + 5 tRNA(Gly) + 3 tRNA(His) + 8 tRNA(Ile) + 9 tRNA(Leu) + 18 tRNA(Lys) + 3 tRNA(Met) + 4 tRNA(Pro) + 10 tRNA(Ser) + 2 tRNA(Thr) + tRNA(Trp) + 4 tRNA(Tyr) + 6 tRNA(Val) + YLR333C_peptide in the cytoplasm. r_YLR333C_peptide_translation, no gene assigned.
- 3602 H2O + 1801 ATP + 1801 GTP + 50 Ala-tRNA(Ala) + 49 Arg-tRNA(Arg) + 58 Asn-tRNA(Asn) + 77 Asp-tRNA(Asp) + 5 Cys-tRNA(Cys) + 24 Gln-tRNA(Gln) + 75 Glu-tRNA(Glu) + 42 Gly-tRNA(Gly) + 12 His-tRNA(His) + 66 Ile-tRNA(Ile) + 90 Leu-tRNA(Leu) + 90 Lys-tRNA(Lys) + 20 Met-tRNA(Met) + 37 Phe-tRNA(Phe) + 19 Pro-tRNA(Pro) + 95 Ser-tRNA(Ser) + 27 Thr-tRNA(Thr) + 9 Trp-tRNA(Trp) + 27 Tyr-tRNA(Tyr) + 28 Val-tRNA(Val) -> 3602 H+ + 3602 phosphate + 1801 ADP + 1801 GDP + 50 tRNA(Ala) + 49 tRNA(Arg) + 58 tRNA(Asn) + 77 tRNA(Asp) + 5 tRNA(Cys) + 24 tRNA(Gln) + 75 tRNA(Glu) + 42 tRNA(Gly) + 12 tRNA(His) + 66 tRNA(Ile) + 90 tRNA(Leu) + 90 tRNA(Lys) + 20 tRNA(Met) + 37 tRNA(Phe) + 19 tRNA(Pro) + 95 tRNA(Ser) + 27 tRNA(Thr) + 9 tRNA(Trp) + 27 tRNA(Tyr) + 28 tRNA(Val) + YLR336C_peptide in the cytoplasm. r_YLR336C_peptide_translation, no gene assigned.
- 1254 H2O + 627 ATP + 627 GTP + 36 Ala-tRNA(Ala) + 13 Arg-tRNA(Arg) + 14 Asn-tRNA(Asn) + 17 Asp-tRNA(Asp) + 6 Gln-tRNA(Gln) + 27 Glu-tRNA(Glu) + 22 Gly-tRNA(Gly) + 4 His-tRNA(His) + 18 Ile-tRNA(Ile) + 25 Leu-tRNA(Leu) + 15 Lys-tRNA(Lys) + 7 Met-tRNA(Met) + 15 Phe-tRNA(Phe) + 15 Pro-tRNA(Pro) + 22 Ser-tRNA(Ser) + 14 Thr-tRNA(Thr) + Trp-tRNA(Trp) + 9 Tyr-tRNA(Tyr) + 33 Val-tRNA(Val) -> 1254 H+ + 1254 phosphate + 627 ADP + 627 GDP + 36 tRNA(Ala) + 13 tRNA(Arg) + 14 tRNA(Asn) + 17 tRNA(Asp) + 6 tRNA(Gln) + 27 tRNA(Glu) + 22 tRNA(Gly) + 4 tRNA(His) + 18 tRNA(Ile) + 25 tRNA(Leu) + 15 tRNA(Lys) + 7 tRNA(Met) + 15 tRNA(Phe) + 15 tRNA(Pro) + 22 tRNA(Ser) + 14 tRNA(Thr) + tRNA(Trp) + 9 tRNA(Tyr) + 33 tRNA(Val) + YLR340W_peptide in the cytoplasm. r_YLR340W_peptide_translation, no gene assigned.
- 514 H2O + 257 ATP + 257 GTP + 10 Ala-tRNA(Ala) + 12 Arg-tRNA(Arg) + 2 Asn-tRNA(Asn) + 7 Asp-tRNA(Asp) + 6 Gln-tRNA(Gln) + 5 Glu-tRNA(Glu) + 7 Gly-tRNA(Gly) + 2 His-tRNA(His) + 6 Ile-tRNA(Ile) + 14 Leu-tRNA(Leu) + 18 Lys-tRNA(Lys) + 2 Met-tRNA(Met) + 2 Phe-tRNA(Phe) + 5 Pro-tRNA(Pro) + 12 Ser-tRNA(Ser) + 3 Thr-tRNA(Thr) + 3 Tyr-tRNA(Tyr) + 12 Val-tRNA(Val) -> 514 H+ + 514 phosphate + 257 ADP + 257 GDP + 10 tRNA(Ala) + 12 tRNA(Arg) + 2 tRNA(Asn) + 7 tRNA(Asp) + 6 tRNA(Gln) + 5 tRNA(Glu) + 7 tRNA(Gly) + 2 tRNA(His) + 6 tRNA(Ile) + 14 tRNA(Leu) + 18 tRNA(Lys) + 2 tRNA(Met) + 2 tRNA(Phe) + 5 tRNA(Pro) + 12 tRNA(Ser) + 3 tRNA(Thr) + 3 tRNA(Tyr) + 12 tRNA(Val) + YLR344W_peptide in the cytoplasm. r_YLR344W_peptide_translation, no gene assigned.
- 526 H2O + 263 ATP + 263 GTP + 8 Ala-tRNA(Ala) + 9 Arg-tRNA(Arg) + 7 Asn-tRNA(Asn) + 5 Asp-tRNA(Asp) + Cys-tRNA(Cys) + 5 Gln-tRNA(Gln) + 6 Glu-tRNA(Glu) + 11 Gly-tRNA(Gly) + 4 His-tRNA(His) + 12 Ile-tRNA(Ile) + 11 Leu-tRNA(Leu) + 11 Lys-tRNA(Lys) + 4 Met-tRNA(Met) + 5 Phe-tRNA(Phe) + 3 Pro-tRNA(Pro) + 8 Ser-tRNA(Ser) + 5 Thr-tRNA(Thr) + Trp-tRNA(Trp) + 4 Tyr-tRNA(Tyr) + 11 Val-tRNA(Val) -> 526 H+ + 526 phosphate + 263 ADP + 263 GDP + 8 tRNA(Ala) + 9 tRNA(Arg) + 7 tRNA(Asn) + 5 tRNA(Asp) + tRNA(Cys) + 5 tRNA(Gln) + 6 tRNA(Glu) + 11 tRNA(Gly) + 4 tRNA(His) + 12 tRNA(Ile) + 11 tRNA(Leu) + 11 tRNA(Lys) + 4 tRNA(Met) + 5 tRNA(Phe) + 3 tRNA(Pro) + 8 tRNA(Ser) + 5 tRNA(Thr) + tRNA(Trp) + 4 tRNA(Tyr) + 11 tRNA(Val) + YLR367W_peptide in the cytoplasm. r_YLR367W_peptide_translation, no gene assigned.
- 1734 H2O + 867 ATP + 867 GTP + 19 Ala-tRNA(Ala) + 28 Arg-tRNA(Arg) + 30 Asn-tRNA(Asn) + 25 Asp-tRNA(Asp) + 9 Cys-tRNA(Cys) + 22 Gln-tRNA(Gln) + 37 Glu-tRNA(Glu) + 21 Gly-tRNA(Gly) + 11 His-tRNA(His) + 26 Ile-tRNA(Ile) + 32 Leu-tRNA(Leu) + 35 Lys-tRNA(Lys) + 10 Met-tRNA(Met) + 15 Phe-tRNA(Phe) + 15 Pro-tRNA(Pro) + 35 Ser-tRNA(Ser) + 27 Thr-tRNA(Thr) + Trp-tRNA(Trp) + 17 Tyr-tRNA(Tyr) + 18 Val-tRNA(Val) -> 1734 H+ + 1734 phosphate + 867 ADP + 867 GDP + 19 tRNA(Ala) + 28 tRNA(Arg) + 30 tRNA(Asn) + 25 tRNA(Asp) + 9 tRNA(Cys) + 22 tRNA(Gln) + 37 tRNA(Glu) + 21 tRNA(Gly) + 11 tRNA(His) + 26 tRNA(Ile) + 32 tRNA(Leu) + 35 tRNA(Lys) + 10 tRNA(Met) + 15 tRNA(Phe) + 15 tRNA(Pro) + 35 tRNA(Ser) + 27 tRNA(Thr) + tRNA(Trp) + 17 tRNA(Tyr) + 18 tRNA(Val) + YLR387C_peptide in the cytoplasm. r_YLR387C_peptide_translation, no gene assigned.
- 230 H2O + 115 ATP + 115 GTP + 2 Ala-tRNA(Ala) + 8 Arg-tRNA(Arg) + 4 Asn-tRNA(Asn) + Asp-tRNA(Asp) + 4 Cys-tRNA(Cys) + 2 Gln-tRNA(Gln) + 2 Glu-tRNA(Glu) + 5 Gly-tRNA(Gly) + 3 His-tRNA(His) + 3 Ile-tRNA(Ile) + 2 Leu-tRNA(Leu) + 4 Lys-tRNA(Lys) + 2 Met-tRNA(Met) + 4 Phe-tRNA(Phe) + Pro-tRNA(Pro) + 4 Ser-tRNA(Ser) + Thr-tRNA(Thr) + Trp-tRNA(Trp) + 2 Tyr-tRNA(Tyr) + 2 Val-tRNA(Val) -> 230 H+ + 230 phosphate + 115 ADP + 115 GDP + 2 tRNA(Ala) + 8 tRNA(Arg) + 4 tRNA(Asn) + tRNA(Asp) + 4 tRNA(Cys) + 2 tRNA(Gln) + 2 tRNA(Glu) + 5 tRNA(Gly) + 3 tRNA(His) + 3 tRNA(Ile) + 2 tRNA(Leu) + 4 tRNA(Lys) + 2 tRNA(Met) + 4 tRNA(Phe) + tRNA(Pro) + 4 tRNA(Ser) + tRNA(Thr) + tRNA(Trp) + 2 tRNA(Tyr) + 2 tRNA(Val) + YLR388W_peptide in the cytoplasm. r_YLR388W_peptide_translation, no gene assigned.